Pathway: 2-Oxocarboxylic acid metabolism - Sulfuricurvum kujiense
KEGG pathway sku01210
Organism: Sulfuricurvum kujiense (Prokaryotes > Bacteria > Campylobacterota > Sulfuricurvum)
Derived from the reference map by orthology, which does not show that the pathway is active here.
Only part of this genome's gene assignments is listed here.
Class: Pathway map

2-Oxocarboxylic acids, also called 2-oxo acids and alpha-keto acids, are the most elementary set of metabolites that includes pyruvate (2-oxopropanoate), 2-oxobutanoate, oxaloacetate (2-oxosuccinate) and 2-oxoglutarate. This diagram illustrates the architecture of chain extension and modification reaction modules for 2-oxocarboxylic acids. The chain extension module RM001 is a tricarboxylic pathway where acetyl-CoA derived carbon is used to extend the chain length by one. The chain modification modules RM002 (including RM032) and RM033, together with a reductive amination step (RC00006 or RC00036), generate basic and branched-chain amino acids, respectively. The modification module RM030 is used in the biosynthesis of glucosinolates, a class of plant secondary metabolites, for conversion to oxime followed by addition of thio-glucose moiety. Furthermore, the chain extension from 2-oxoadipate to 2-oxosuberate is followed by coenzyme B biosynthesis in methonogenic archaea.

## Valine/isoleucine biosynthesis, pyruvate => valine / 2-oxobutanoate => isoleucine (module M00019, complete in this genome)
1) Pyruvate => (S)-2-Acetolactate. (S)-2-Acetolactate + CO2 <=> 2 Pyruvate (R00226, EC 2.2.1.6). Catalysed by acetolactate synthase I/II/III large subunit: Sulku_1488; acetolactate synthase I/III small subunit: Sulku_1487.
2) (S)-2-Acetolactate <=> 3-Hydroxy-3-methyl-2-oxobutanoic acid (R05071, EC 1.1.1.86). Catalysed by ketol-acid reductoisomerase: Sulku_0583.
3) 3-Hydroxy-3-methyl-2-oxobutanoic acid => (R)-2,3-Dihydroxy-3-methylbutanoate. (R)-2,3-Dihydroxy-3-methylbutanoate + NADP+ <=> 3-Hydroxy-3-methyl-2-oxobutanoic acid + NADPH + H+ (R04440, EC 1.1.1.86). Catalysed by ketol-acid reductoisomerase: Sulku_0583.
* Alternative to steps 2-3: (S)-2-Acetolactate => (R)-2,3-Dihydroxy-3-methylbutanoate. (R)-2,3-Dihydroxy-3-methylbutanoate + NADP+ <=> (S)-2-Acetolactate + NADPH + H+ (R04439, EC 1.1.1.86). Catalysed by ketol-acid reductoisomerase: Sulku_0583.
4) (R)-2,3-Dihydroxy-3-methylbutanoate => 3-Methyl-2-oxobutanoic acid. (R)-2,3-Dihydroxy-3-methylbutanoate <=> 3-Methyl-2-oxobutanoic acid + H2O (R04441, EC 4.2.1.9). Catalysed by dihydroxy-acid dehydratase: Sulku_2417.
5) 3-Methyl-2-oxobutanoic acid <=> L-Valine. L-Valine + 2-Oxoglutarate <=> 3-Methyl-2-oxobutanoic acid + L-Glutamate (R01214, EC 2.6.1.42). Catalysed by branched-chain amino acid aminotransferase: Sulku_0230.
6) New starting compound: 2-Oxobutanoate => (S)-2-Aceto-2-hydroxybutanoate. Pyruvate + 2-Oxobutanoate <=> (S)-2-Aceto-2-hydroxybutanoate + CO2 (R08648, EC 2.2.1.6). Catalysed by acetolactate synthase I/II/III large subunit: Sulku_1488; acetolactate synthase I/III small subunit: Sulku_1487.
7) (S)-2-Aceto-2-hydroxybutanoate <=> (R)-3-Hydroxy-3-methyl-2-oxopentanoate (R05069, EC 1.1.1.86). Catalysed by ketol-acid reductoisomerase: Sulku_0583.
8) (R)-3-Hydroxy-3-methyl-2-oxopentanoate => (R)-2,3-Dihydroxy-3-methylpentanoate. (R)-2,3-Dihydroxy-3-methylpentanoate + NADP+ <=> (R)-3-Hydroxy-3-methyl-2-oxopentanoate + NADPH + H+ (R05068, EC 1.1.1.86). Catalysed by ketol-acid reductoisomerase: Sulku_0583.
9) (R)-2,3-Dihydroxy-3-methylpentanoate => (S)-3-Methyl-2-oxopentanoic acid. (R)-2,3-Dihydroxy-3-methylpentanoate <=> (S)-3-Methyl-2-oxopentanoic acid + H2O (R05070, EC 4.2.1.9). Catalysed by dihydroxy-acid dehydratase: Sulku_2417.
10) (S)-3-Methyl-2-oxopentanoic acid <=> L-Isoleucine. L-Isoleucine + 2-Oxoglutarate <=> (S)-3-Methyl-2-oxopentanoic acid + L-Glutamate (R02199, EC 2.6.1.42). Catalysed by branched-chain amino acid aminotransferase: Sulku_0230.

## Citrate cycle, first carbon oxidation, oxaloacetate => 2-oxoglutarate (module M00010, complete in this genome)
1) Oxaloacetate + Acetyl-CoA => Citrate. Citrate + CoA <=> Acetyl-CoA + H2O + Oxaloacetate (R00351, EC 2.3.3.1). Catalysed by citrate synthase: Sulku_1443.
2) Citrate => Isocitrate. Citrate <=> cis-Aconitate + H2O (R01325, EC 4.2.1.3). Catalysed by aconitate hydratase 2 / 2-methylisocitrate dehydratase: Sulku_1185. Then: Isocitrate <=> cis-Aconitate + H2O (R01900, EC 4.2.1.3). Catalysed by aconitate hydratase 2 / 2-methylisocitrate dehydratase: Sulku_1185. Alternatively: Citrate <=> Isocitrate (R01324, EC 4.2.1.3). Catalysed by aconitate hydratase 2 / 2-methylisocitrate dehydratase: Sulku_1185.
3) Isocitrate => 2-Oxoglutarate. Isocitrate + NADP+ <=> Oxalosuccinate + NADPH + H+ (R01899, EC 1.1.1.42). Catalysed by isocitrate dehydrogenase: Sulku_1464. Then: Oxalosuccinate <=> 2-Oxoglutarate + CO2 (R00268, EC 1.1.1.42). Catalysed by isocitrate dehydrogenase: Sulku_1464. Alternatively: Isocitrate + NADP+ <=> 2-Oxoglutarate + CO2 + NADPH + H+ (R00267, EC 1.1.1.42). Catalysed by isocitrate dehydrogenase: Sulku_1464.

## Ornithine biosynthesis, glutamate => ornithine (module M00028, complete in this genome)
1) L-Glutamate => N-Acetyl-L-glutamate. Acetyl-CoA + L-Glutamate <=> CoA + N-Acetyl-L-glutamate (R00259, EC 2.3.1.1). Catalysed by amino-acid N-acetyltransferase: Sulku_1426; glutamate N-acetyltransferase / amino-acid N-acetyltransferase: N-acetylglutamate (Sulku_0373).
2) N-Acetyl-L-glutamate => N-Acetyl-L-glutamate 5-phosphate. ATP + N-Acetyl-L-glutamate <=> ADP + N-Acetyl-L-glutamate 5-phosphate (R02649, EC 2.7.2.8). Catalysed by acetylglutamate kinase: Sulku_1577.
3) N-Acetyl-L-glutamate 5-phosphate => N-Acetyl-L-glutamate 5-semialdehyde. N-Acetyl-L-glutamate 5-semialdehyde + Orthophosphate + NADP+ <=> N-Acetyl-L-glutamate 5-phosphate + NADPH + H+ (R03443, EC 1.2.1.38). Catalysed by N-acetyl-gamma-glutamyl-phosphate reductase: Sulku_0563.
4) N-Acetyl-L-glutamate 5-semialdehyde => N-Acetylornithine. N-Acetylornithine + 2-Oxoglutarate <=> N-Acetyl-L-glutamate 5-semialdehyde + L-Glutamate (R02283, EC 2.6.1.11). Catalysed by acetylornithine/N-succinyldiaminopimelate aminotransferase: Sulku_1605, Sulku_2754.
5) N-Acetylornithine => L-Ornithine. N-Acetylornithine + L-Glutamate <=> L-Ornithine + N-Acetyl-L-glutamate (R02282, EC 2.3.1.35). Catalysed by glutamate N-acetyltransferase / amino-acid N-acetyltransferase: N-acetylglutamate.

## Leucine biosynthesis, 2-oxoisovalerate => 2-oxoisocaproate (module M00432, complete in this genome)
1) 3-Methyl-2-oxobutanoic acid + Acetyl-CoA => alpha-Isopropylmalate. alpha-Isopropylmalate + CoA <=> Acetyl-CoA + 3-Methyl-2-oxobutanoic acid + H2O (R01213, EC 2.3.3.13). Catalysed by 2-isopropylmalate synthase: Sulku_2229, Sulku_2675.
2) alpha-Isopropylmalate => (2R,3S)-3-Isopropylmalate. alpha-Isopropylmalate <=> 2-Isopropylmaleate + H2O (R03968, EC 4.2.1.33). Catalysed by 3-isopropylmalate/(R)-2-methylmalate dehydratase large subunit: Sulku_2478; 3-isopropylmalate/(R)-2-methylmalate dehydratase small subunit: Sulku_0986. Then: (2R,3S)-3-Isopropylmalate <=> 2-Isopropylmaleate + H2O (R04001, EC 4.2.1.33). Catalysed by 3-isopropylmalate/(R)-2-methylmalate dehydratase large subunit: Sulku_2478; 3-isopropylmalate/(R)-2-methylmalate dehydratase small subunit: Sulku_0986.
3) (2R,3S)-3-Isopropylmalate => 4-Methyl-2-oxopentanoate. (2R,3S)-3-Isopropylmalate + NAD+ <=> (2S)-2-Isopropyl-3-oxosuccinate + NADH + H+ (R04426, EC 1.1.1.85). Catalysed by 3-isopropylmalate dehydrogenase: Sulku_0987. Then: 4-Methyl-2-oxopentanoate + CO2 <=> (2S)-2-Isopropyl-3-oxosuccinate (R01652). Non-enzymatic.

## Isoleucine biosynthesis, pyruvate => 2-oxobutanoate (module M00535, partly present)
1) Pyruvate => (R)-2-Methylmalate. Reaction R07399.
2) (R)-2-Methylmalate => 2-Methylmaleate. (R)-2-Methylmalate <=> 2-Methylmaleate + H2O (R03896, EC 4.2.1.35). Catalysed by 3-isopropylmalate/(R)-2-methylmalate dehydratase large subunit: Sulku_2478; 3-isopropylmalate/(R)-2-methylmalate dehydratase small subunit: Sulku_0986.
3) 2-Methylmaleate => D-erythro-3-Methylmalate. 2-Methylmaleate + H2O <=> D-erythro-3-Methylmalate (R03898, EC 4.2.1.35). Catalysed by 3-isopropylmalate/(R)-2-methylmalate dehydratase large subunit: Sulku_2478; 3-isopropylmalate/(R)-2-methylmalate dehydratase small subunit: Sulku_0986.
4) D-erythro-3-Methylmalate => 2-Oxobutanoate. 2-Oxobutanoate + CO2 + NADH + H+ <=> D-erythro-3-Methylmalate + NAD+ (R00994, EC 1.1.1.85). Catalysed by 3-isopropylmalate dehydrogenase: Sulku_0987.

## Further reactions
* L-Aspartate => 4-Phospho-L-aspartate. ATP + L-Aspartate <=> ADP + 4-Phospho-L-aspartate (R00480, EC 2.7.2.4). Catalysed by aspartate kinase: Sulku_0602.
* 4-Phospho-L-aspartate => L-Aspartate 4-semialdehyde. L-Aspartate 4-semialdehyde + Orthophosphate + NADP+ <=> 4-Phospho-L-aspartate + NADPH + H+ (R02291, EC 1.2.1.11). Catalysed by aspartate-semialdehyde dehydrogenase: Sulku_2087.
* Links 2-Oxoglutarate + L-Phenylalanine and L-Glutamate + Phenylpyruvate. L-Phenylalanine + 2-Oxoglutarate <=> Phenylpyruvate + L-Glutamate (R00694, EC 2.6.1.1). Catalysed by aspartate aminotransferase: Sulku_1483.
* Links 2-Oxoglutarate + L-Tyrosine and L-Glutamate + 3-(4-Hydroxyphenyl)pyruvate. L-Tyrosine + 2-Oxoglutarate <=> 3-(4-Hydroxyphenyl)pyruvate + L-Glutamate (R00734, EC 2.6.1.1). Catalysed by aspartate aminotransferase: Sulku_1483.
* 2-Oxoglutarate => Succinyl-CoA. 2 Reduced ferredoxin + Succinyl-CoA + CO2 + 2 H+ <=> 2 Oxidized ferredoxin + 2-Oxoglutarate + CoA (R01197, EC 1.2.7.11, 1.2.7.3). Catalysed by 2-oxoglutarate/2-oxoacid ferredoxin oxidoreductase subunit alpha: Sulku_1044, Sulku_1457; 2-oxoglutarate/2-oxoacid ferredoxin oxidoreductase subunit beta: Sulku_1045, Sulku_1456; 2-oxoglutarate ferredoxin oxidoreductase subunit delta: Sulku_1458; 2-oxoglutarate ferredoxin oxidoreductase subunit gamma: Sulku_1455.
* Pyruvate => Acetyl-CoA. 2 Reduced ferredoxin + Acetyl-CoA + CO2 + 2 H+ <=> 2 Oxidized ferredoxin + Pyruvate + CoA (R01196, EC 1.2.7.1, 1.2.7.11). Catalysed by pyruvate ferredoxin oxidoreductase alpha subunit: Sulku_2330; pyruvate ferredoxin oxidoreductase beta subunit: Sulku_2329; pyruvate ferredoxin oxidoreductase delta subunit: Sulku_2331; 2-oxoglutarate/2-oxoacid ferredoxin oxidoreductase subunit alpha: Sulku_1044, Sulku_1457; 2-oxoglutarate/2-oxoacid ferredoxin oxidoreductase subunit beta: Sulku_1045, Sulku_1456; pyruvate-ferredoxin/flavodoxin oxidoreductase: Sulku_1860.
* Pyruvate => Acetyl-CoA. Pyruvate + CoA + Oxidized flavodoxin <=> Acetyl-CoA + CO2 + Reduced flavodoxin (R10866, EC 1.2.8.1). Catalysed by pyruvate-ferredoxin/flavodoxin oxidoreductase: Sulku_1860.
* 2-Oxobutanoate => Propanoyl-CoA. 2 Oxidized ferredoxin + 2-Oxobutanoate + CoA <=> 2 Reduced ferredoxin + Propanoyl-CoA + CO2 + 2 H+ (R01199, EC 1.2.7.1). Catalysed by pyruvate ferredoxin oxidoreductase alpha subunit: Sulku_2330; pyruvate ferredoxin oxidoreductase beta subunit: Sulku_2329; pyruvate ferredoxin oxidoreductase delta subunit: Sulku_2331.
* 2-Oxobutanoate <=> (S)-2-Aminobutanoate. (S)-2-Aminobutanoate + 2-Oxoglutarate <=> 2-Oxobutanoate + L-Glutamate (R10991, EC 2.6.1.42). Catalysed by branched-chain amino acid aminotransferase: Sulku_0230.
* Oxaloacetate <=> L-Aspartate. L-Aspartate + 2-Oxoglutarate <=> Oxaloacetate + L-Glutamate (R00355, EC 2.6.1.1). Catalysed by aspartate aminotransferase: Sulku_1483.
* alpha-Isopropylmalate => (2R,3S)-3-Isopropylmalate. (2R,3S)-3-Isopropylmalate <=> alpha-Isopropylmalate (R10170, EC 4.2.1.33). Catalysed by 3-isopropylmalate/(R)-2-methylmalate dehydratase large subunit: Sulku_2478; 3-isopropylmalate/(R)-2-methylmalate dehydratase small subunit: Sulku_0986.
* (2R,3S)-3-Isopropylmalate => 4-Methyl-2-oxopentanoate. (2R,3S)-3-Isopropylmalate + NAD+ <=> 4-Methyl-2-oxopentanoate + CO2 + NADH + H+ (R10052, EC 1.1.1.85). Catalysed by 3-isopropylmalate dehydrogenase: Sulku_0987.
* 4-Methyl-2-oxopentanoate <=> L-Leucine. L-Leucine + 2-Oxoglutarate <=> 4-Methyl-2-oxopentanoate + L-Glutamate (R01090, EC 2.6.1.42). Catalysed by branched-chain amino acid aminotransferase: Sulku_0230.
* 2-(2'-Methylthio)ethylmalic acid <=> 3-(2'-Methylthio)ethylmalic acid (R08620, EC 4.2.1.170). Catalysed by 3-isopropylmalate/(R)-2-methylmalate dehydratase large subunit: Sulku_2478.
* Links 2-Oxo-5-methylthiopentanoic acid and Homomethionine. 2-Oxo-5-methylthiopentanoic acid + L-Amino acid <=> Homomethionine + 2-Oxo acid (R08622, EC 2.6.1.-). Catalysed by branched-chain amino acid aminotransferase: Sulku_0230.
* 2-(3'-Methylthio)propylmalic acid <=> 3-(3'-Methylthio)propylmalic acid (R08624, EC 4.2.1.170). Catalysed by 3-isopropylmalate/(R)-2-methylmalate dehydratase large subunit: Sulku_2478.
* Links 2-Oxo-6-methylthiohexanoic acid and Dihomomethionine. 2-Oxo-6-methylthiohexanoic acid + L-Amino acid <=> Dihomomethionine + 2-Oxo acid (R08626, EC 2.6.1.-). Catalysed by branched-chain amino acid aminotransferase: Sulku_0230.
* 2-(4'-Methylthio)butylmalic acid <=> 3-(4'-Methylthio)butylmalic acid (R08628, EC 4.2.1.170). Catalysed by 3-isopropylmalate/(R)-2-methylmalate dehydratase large subunit: Sulku_2478.
* 2-(5'-Methylthio)pentylmalic acid <=> 3-(5'-Methylthio)pentylmalic acid (R08634, EC 4.2.1.170). Catalysed by 3-isopropylmalate/(R)-2-methylmalate dehydratase large subunit: Sulku_2478.
* 2-(6'-Methylthio)hexylmalic acid <=> 3-(6'-Methylthio)hexylmalic acid (R08641, EC 4.2.1.170). Catalysed by 3-isopropylmalate/(R)-2-methylmalate dehydratase large subunit: Sulku_2478.
* 2-(7'-Methylthio)heptylmalic acid <=> 3-(7'-Methylthio)heptylmalic acid (R08645, EC 4.2.1.170). Catalysed by 3-isopropylmalate/(R)-2-methylmalate dehydratase large subunit: Sulku_2478.

## Modules complete in this genome
* Valine/isoleucine biosynthesis, pyruvate => valine / 2-oxobutanoate => isoleucine (M00019)
* Ornithine biosynthesis, glutamate => ornithine (M00028)
* Citrate cycle, first carbon oxidation, oxaloacetate => 2-oxoglutarate (M00010)
* Citrate cycle, second carbon oxidation, 2-oxoglutarate => oxaloacetate (M00011)
* Leucine biosynthesis, 2-oxoisovalerate => 2-oxoisocaproate (M00432)
* Pyruvate oxidation, pyruvate => acetyl-CoA (M00307)

## Related pathways
* Citrate cycle (TCA cycle); Arginine biosynthesis; Alanine, aspartate and glutamate metabolism; Glycine, serine and threonine metabolism; Cysteine and methionine metabolism; Valine, leucine and isoleucine biosynthesis; Lysine biosynthesis; Pyruvate metabolism; Propanoate metabolism; Methane metabolism
